Glycine, serine and threonine metabolism;Lysine biosynthesis in an organism or community that the file does not name
Subsystem of iNS937 (AdrianoSilva19/Lipid_GEM), a genome-scale metabolic model of an organism or community that the file does not name. It holds 3 reactions and 4 genes.

reaction | equation | compartment | EC | gene rule | PMID
ASPK: aspartate kinase | L-Aspartate + ATP → 4-Phospho-L-aspartate + ADP | H | 2.7.2.4 | NSV4U002734.m.18856 or evm.model.NODE_14507_length_122425_cov_25.969965.30 | -
ASADH: aspartate-semialdehyde dehydrogenase | 4-Phospho-L-aspartate + H+ + Nicotinamide adenine dinucleotide phosphate - reduced → L-Aspartate 4-semialdehyde + Nicotinamide adenine dinucleotide phosphate + Phosphate | H | 1.2.1.11 | NSV4U006265.m.24080 | -
HSDH: homoserine dehydrogenase | L-Aspartate 4-semialdehyde + H+ + Nicotinamide adenine dinucleotide phosphate - reduced → L-Homoserine + Nicotinamide adenine dinucleotide phosphate | H | 1.1.1.3 | evm.model.NODE_14507_length_122425_cov_25.969965.30 or evm.model.NODE_2458_length_54106_cov_37.881863.2 | -

Genes: NSV4U006265.m.24080, NSV4U002734.m.18856, evm.model.NODE_14507_length_122425_cov_25.969965.30, evm.model.NODE_2458_length_54106_cov_37.881863.2